A KEGG organism pathway
Organism: Salinibacterium sp. UTAS2018 (Prokaryotes > Bacteria > Actinomycetota > Salinibacterium)
The steps and any description are KEGG's general ones. This genome's genes are matched to them by orthology.
Only part of this genome's gene assignments is listed here.

[Reactions]
* Acetyl-CoA => Malonyl-CoA. ATP + Acetyl-CoA + HCO3- <=> ADP + Orthophosphate + Malonyl-CoA (R00742, EC 6.4.1.2). Catalysed by acetyl-CoA/propionyl-CoA/long-chain acyl-CoA carboxylase, biotin carboxylase, biotin carboxyl carrier protein: ESZ53_05920.
* Malonyl-CoA + Acyl-carrier protein => Malonyl-[acyl-carrier protein]. Malonyl-CoA + Acyl-carrier protein <=> CoA + Malonyl-[acyl-carrier protein] (R01626, EC 2.3.1.39). Catalysed by [acyl-carrier-protein] S-malonyltransferase: ESZ53_03400.
* Very-long-chain acyl-CoA => Very-long-chain alpha-carboxyacyl-CoA. ATP + Very-long-chain acyl-CoA + HCO3- <=> ADP + Orthophosphate + Very-long-chain alpha-carboxyacyl-CoA (R13256, EC 6.4.1.-). Catalysed by acetyl-CoA/propionyl-CoA/long-chain acyl-CoA carboxylase, biotin carboxylase, biotin carboxyl carrier protein: ESZ53_05920; propionyl-CoA/long-chain acyl-CoA carboxylase carboxyl transferase subunit: ESZ53_05885.
* Apo-[acyl-carrier protein] => Acyl-carrier protein. CoA + Apo-[acyl-carrier protein] <=> Adenosine 3',5'-bisphosphate + Acyl-carrier protein (R01625, EC 2.7.8.7). Catalysed by holo-[acyl-carrier protein] synthase: ESZ53_07005.

Name of this pathway: Mycolic acid biosynthesis - Salinibacterium sp. UTAS2018
KEGG pathway sala00074
Class: Metabolism > Lipid metabolism
